One subsystem of EMBL GEMs Enterobacter cloacae subsp cloacae ATCC 13047, a genome-scale metabolic model of Enterobacter cloacae subsp cloacae ATCC 13047: 114 reactions and 196 genes.
The model file names no subsystems; reactions are grouped by the subsystem or pathway that their identifiers have in BiGG, VMH, KEGG or MetaCyc, so a group may be only a fragment of its pathway.

1. 2  hydroxymethyl phenol transport inout via proton symport
   H+ [extracellular space] + 2 Hydroxymethyl phenol [extracellular space] ⇌ H+ [cytosol] + 2 Hydroxymethyl phenol [cytosol]

2. 2 Phosphoglycolate transport inout via proton symport
   H+ [extracellular space] + 2-Phosphoglycolate [extracellular space] ⇌ 2-Phosphoglycolate [cytosol] + H+ [cytosol]

3. 4-hydroxy-L-threonine transport
   4-Hydroxy-L-threonine [extracellular space] ⇌ 4-Hydroxy-L-threonine [periplasm]
   Genes: YP_003611583.1 or YP_003611661.1 or YP_003612343.1 or YP_003612866.1 or YP_003614002.1

4. N-Acetyl-D-glucosamine transport via PEP:Pyr PTS
   Phosphoenolpyruvate [cytosol] + N-Acetyl-D-glucosamine [extracellular space] → N-Acetyl-D-glucosamine 6-phosphate [cytosol] + Pyruvate [cytosol]
   Genes: (YP_003613521.1 and YP_003614228.1 and YP_003614229.1) or (YP_003613027.1 and YP_003614228.1 and YP_003614229.1 and YP_003614230.1)

5. Adenosine transport in via proton symport
   Adenosine [extracellular space] + H+ [extracellular space] → Adenosine [cytosol] + H+ [cytosol]
   Genes: YP_003614215.1 or YP_003614773.1

6. L-alanine transport via ABC system
   ATP [cytosol] + H2O [cytosol] + L-Alanine [extracellular space] → ADP [cytosol] + L-Alanine [cytosol] + H+ [cytosol] + Phosphate [cytosol]
   Genes: YP_003615288.1 and YP_003615289.1 and YP_003615290.1 and YP_003615291.1 and YP_003615296.1

7. L-arabinose transport via ABC system, EC 3.6.3.17
   ATP [cytosol] + H2O [cytosol] + L-Arabinose [extracellular space] → ADP [cytosol] + L-Arabinose [cytosol] + H+ [cytosol] + Phosphate [cytosol]
   Genes: YP_003611903.1 and YP_003611904.1 and YP_003611905.1

8. L-arabinose transport via proton symport
   L-Arabinose [extracellular space] + H+ [extracellular space] ⇌ L-Arabinose [cytosol] + H+ [cytosol]
   Genes: YP_003612883.1 or YP_003614656.1

9. L-aspartate transport via ABC system, EC 3.6.3.21
   ATP [cytosol] + H2O [cytosol] + L-Aspartate [extracellular space] → ADP [cytosol] + L-Aspartate [cytosol] + H+ [cytosol] + Phosphate [cytosol]
   Genes: YP_003613533.1 and YP_003613534.1 and YP_003613535.1 and YP_003613536.1

10. L aspartate reversible transport via proton symport
   L-Aspartate [extracellular space] + H+ [extracellular space] ⇌ L-Aspartate [cytosol] + H+ [cytosol]
   Genes: YP_003610846.1

11. Calcium efflux  via ABC system, EC 3.6.3, 3.6.3.8
   ATP [cytosol] + Calcium [cytosol] + H2O [cytosol] → ADP [cytosol] + H+ [cytosol] + Phosphate [cytosol] + Calcium [extracellular space]
   Genes: YP_003613636.1

12. Cadminum transport out via antiport
   Cadmium [cytosol] + H+ [extracellular space] + Potassium [extracellular space] → H+ [cytosol] + Potassium [cytosol] + Cadmium [extracellular space]

13. Cellobiose transport via PEP:Pyr PTS
   Phosphoenolpyruvate [cytosol] + Cellobiose [extracellular space] → Pyruvate [periplasm] + 6pgg c [cytosol]
   Genes: YP_003610567.1 or (YP_003612929.1 and YP_003614645.1)

14. Choline transport via ABC system
   ATP [cytosol] + H2O [cytosol] + Choline [extracellular space] → ADP [cytosol] + Choline [cytosol] + H+ [cytosol] + Phosphate [cytosol]
   Genes: YP_003613921.1 and YP_003613922.1 and YP_003613923.1 and YP_003613924.1

15. Citrate transport via acetate antiport
   Acetate [cytosol] + Citrate [extracellular space] → Citrate [cytosol] + Acetate [extracellular space]
   Genes: YP_003614781.1

16. L-carnitine transport via ABC system
   ATP [cytosol] + H2O [cytosol] + L-Carnitine [extracellular space] → ADP [cytosol] + L-Carnitine [cytosol] + H+ [cytosol] + Phosphate [cytosol]

17. Copper export via ATPase, EC 3.6.3.4
   ATP [cytosol] + Cu2+ [cytosol] + H2O [cytosol] → ADP [cytosol] + H+ [cytosol] + Phosphate [cytosol] + Cu2+ [extracellular space]
   Genes: YP_003602524.1 or YP_003611964.1 or YP_003614305.1 or YP_003615360.1

18. Cytidine transport in via proton symport
   Cytidine [extracellular space] + H+ [extracellular space] → Cytidine [cytosol] + H+ [cytosol]
   Genes: YP_003614215.1 or YP_003614773.1

19. Diacetyl transport out via proton antiport
   H+ [extracellular space] + Diacetyl [cytosol] → H+ [cytosol] + Diacetyl [extracellular space]

20. D-alanine transport via proton symport
   D-Alanine [extracellular space] + H+ [extracellular space] ⇌ D-Alanine [cytosol] + H+ [cytosol]
   Genes: YP_003611116.1 or YP_003613103.1

21. Dodecanoate transport via proton symport
   Dodecanoate (n-C12:0) [periplasm] + H+ [periplasm] → Dodecanoate (n-C12:0) [cytosol] + H+ [cytosol]
   Genes: YP_003613864.1 or YP_003614170.1

22. D-serine transport via proton symport
   H+ [extracellular space] + D-Serine [extracellular space] ⇌ H+ [cytosol] + D-Serine [cytosol]
   Genes: YP_003611116.1

23. 1-deoxy-d-xyluose transport
   1-deoxy-D-xylulose [extracellular space] ⇌ 1-deoxy-D-xylulose [periplasm]
   Genes: YP_003611583.1 or YP_003611661.1 or YP_003612343.1 or YP_003612866.1 or YP_003614002.1

24. Iron (II) transport via ABC system
   ATP [cytosol] + H2O [cytosol] + Fe2+ [extracellular space] → ADP [cytosol] + Fe2+ [cytosol] + H+ [cytosol] + Phosphate [cytosol]
   Genes: YP_003615250.1 or (YP_003611552.1 and YP_003612278.1)

25. Iron (III) transport via ABC system, EC 3.6.3.30
   ATP [cytosol] + H2O [cytosol] + Fe3+ [extracellular space] → ADP [cytosol] + Fe3+ [cytosol] + H+ [cytosol] + Phosphate [cytosol]
   Genes: YP_003611552.1 and YP_003612278.1

26. D-fructose transport via PEP:Pyr PTS
   Phosphoenolpyruvate [cytosol] + D-Fructose [extracellular space] → D-Fructose 1-phosphate [cytosol] + Pyruvate [cytosol]
   Genes: YP_003615063.1 or (YP_003614634.1 and YP_003615063.1 and YP_003615065.1) or (YP_003613953.1 and YP_003613956.1 and YP_003614228.1 and YP_003614229.1)

27. Fumarate reversible transport via symport
   Fumarate [extracellular space] + H+ [extracellular space] ⇌ Fumarate [cytosol] + H+ [cytosol]
   Genes: YP_003611915.1

28. Glucose-6-phosphate transport via phosphate antiport
   2 Phosphate [cytosol] + D-Glucose 6-phosphate [extracellular space] → D-Glucose 6-phosphate [cytosol] + 2 Phosphate [extracellular space]
   Genes: YP_003610556.1

29. D-galactose transport via ABC system, EC 3.6.3.17
   ATP [cytosol] + H2O [cytosol] + D-Galactose [extracellular space] → ADP [cytosol] + D-Galactose [cytosol] + H+ [cytosol] + Phosphate [cytosol]
   Genes: YP_003613940.1 and YP_003613941.1 and YP_003613942.1

30. D-galactonate transport via proton symport, reversible
   D-Galactonate [extracellular space] + H+ [extracellular space] ⇌ D-Galactonate [cytosol] + H+ [cytosol]
   Genes: YP_003610529.1 or YP_003614740.1

31. D galactose transport in via proton symport
   D-Galactose [extracellular space] + H+ [extracellular space] → D-Galactose [cytosol] + H+ [cytosol]
   Genes: YP_003614753.1

32. D-galacturonate transport via proton symport, reversible
   D-Galacturonate [extracellular space] + H+ [extracellular space] ⇌ D-Galacturonate [cytosol] + H+ [cytosol]
   Genes: YP_003614478.1 or YP_003614971.1

33. D-glucosamine transport via PEP:Pyr PTS
   Phosphoenolpyruvate [cytosol] + D-Glucosamine [extracellular space] → D-Glucosamine 6-phosphate [cytosol] + Pyruvate [cytosol]
   Genes: YP_003611994.1 and YP_003611995.1 and YP_003611996.1 and YP_003614228.1 and YP_003614229.1

34. D-gluconate transport via proton symport, reversible
   D-Gluconate [extracellular space] + H+ [extracellular space] ⇌ D-Gluconate [cytosol] + H+ [cytosol]
   Genes: YP_003610541.1 or YP_003615255.1

35. D-glucose transport via PEP:Pyr PTS
   Phosphoenolpyruvate [cytosol] + D-Glucose [extracellular space] → D-Glucose 6-phosphate [cytosol] + Pyruvate [cytosol]
   Genes: (YP_003611785.1 and YP_003614634.1 and YP_003615065.1) or (YP_003612775.1 and YP_003614228.1 and YP_003614229.1 and YP_003614230.1) or (YP_003613027.1 and YP_003614228.1 and YP_003614229.1 and YP_003614230.1) or (YP_003611994.1 and YP_003611995.1 and YP_003611996.1 and YP_003614228.1 and YP_003614229.1)

36. D-glucuronate transport via proton symport, reversible
   D-Glucuronate [extracellular space] + H+ [extracellular space] ⇌ D-Glucuronate [cytosol] + H+ [cytosol]
   Genes: YP_003610882.1 or YP_003614478.1 or YP_003614971.1

37. L-glutamine transport via ABC system, EC 3.6.3.21
   ATP [cytosol] + H2O [cytosol] + L-Glutamine [extracellular space] → ADP [cytosol] + L-Glutamine [cytosol] + H+ [cytosol] + Phosphate [cytosol]
   Genes: YP_003613405.1 and YP_003613406.1 and YP_003613407.1

38. L-glutamate transport via ABC system, EC 3.6.3.21
   ATP [cytosol] + H2O [cytosol] + L-Glutamate [extracellular space] → ADP [cytosol] + L-Glutamate [cytosol] + H+ [cytosol] + Phosphate [cytosol]
   Genes: (YP_003612380.1 and YP_003613145.1) or (YP_003613533.1 and YP_003613534.1 and YP_003613535.1 and YP_003613536.1)

39. L glutamate transport via proton symport  reversible
   L-Glutamate [extracellular space] + H+ [extracellular space] ⇌ L-Glutamate [cytosol] + H+ [cytosol]
   Genes: YP_003610846.1 or YP_003611915.1

40. Na+/glutamate symport
   L-Glutamate [extracellular space] + Sodium [extracellular space] → L-Glutamate [cytosol] + Sodium [cytosol]
   Genes: YP_003610624.1 or YP_003611915.1 or YP_003612923.1

41. Glycerol 3 phosphate transport in via proton symport
   Glycerol 3-phosphate [extracellular space] + H+ [extracellular space] → Glycerol 3-phosphate [cytosol] + H+ [cytosol]
   Genes: YP_003610555.1

42. Glycine transport via ABC system
   ATP [cytosol] + H2O [cytosol] + Glycine [periplasm] → ADP [cytosol] + Glycine [cytosol] + H+ [cytosol] + Phosphate [cytosol]
   Genes: YP_003615129.1 and YP_003615130.1 and YP_003615131.1 and YP_003615132.1

43. Glycine betaine transport via ABC system
   ATP [cytosol] + H2O [cytosol] + Glycine betaine [extracellular space] → ADP [cytosol] + Glycine betaine [cytosol] + H+ [cytosol] + Phosphate [cytosol]
   Genes: YP_003613921.1 and YP_003613922.1 and YP_003613923.1 and YP_003613924.1

44. Glycine betaine transport via proton symport, reversible
   Glycine betaine [extracellular space] + H+ [extracellular space] ⇌ Glycine betaine [cytosol] + H+ [cytosol]

45. Sn-Glycerol 3-phosphate transport via ABC system, EC 3.6.3.20
   ATP [cytosol] + H2O [cytosol] + Glycerol 3-phosphate [extracellular space] → ADP [cytosol] + Glycerol 3-phosphate [cytosol] + H+ [cytosol] + Phosphate [cytosol]
   Genes: YP_003615284.1 and YP_003615285.1 and YP_003615286.1 and YP_003615287.1

46. Glycerol-3-phosphate : phosphate antiporter
   Phosphate [cytosol] + Glycerol 3-phosphate [extracellular space] → Glycerol 3-phosphate [cytosol] + Phosphate [extracellular space]
   Genes: YP_003610555.1 or YP_003614015.1

47. Hexadecanoate transport via proton symport
   H+ [periplasm] + Hexadecanoate (n-C16:0) [periplasm] → H+ [cytosol] + Hexadecanoate (n-C16:0) [cytosol]
   Genes: YP_003613867.1 or YP_003614168.1

48. Mercury transport
   Hg2+ [extracellular space] ⇌ Hg2+ [cytosol]

49. L-histidine transport via ABC system, EC 3.6.3.21
   ATP [cytosol] + H2O [cytosol] + L-Histidine [extracellular space] → ADP [cytosol] + H+ [cytosol] + L-Histidine [cytosol] + Phosphate [cytosol]
   Genes: YP_003614138.1 and YP_003614139.1 and YP_003614140.1 and YP_003614141.1

50. L histidine reversible transport via proton symport
   H+ [extracellular space] + L-Histidine [extracellular space] ⇌ H+ [cytosol] + L-Histidine [cytosol]
   Genes: YP_003611054.1 or YP_003611422.1

51. Ydroxyphenylacetate transport in via proton symporter
   H+ [extracellular space] + 4-Hydroxyphenylacetate [extracellular space] ⇌ H+ [cytosol] + 4-Hydroxyphenylacetate [cytosol]
   Genes: YP_003611265.1

52. Hydroquinone transport inout via proton symport
   H+ [extracellular space] + Hydroquinone [extracellular space] ⇌ H+ [cytosol] + Hydroquinone [cytosol]

53. L-isoleucine transport via ABC system
   ATP [cytosol] + H2O [cytosol] + L-Isoleucine [extracellular space] → ADP [cytosol] + H+ [cytosol] + L-Isoleucine [cytosol] + Phosphate [cytosol]
   Genes: YP_003615288.1 and YP_003615289.1 and YP_003615290.1 and YP_003615291.1 and YP_003615296.1

54. L isoleucine reversible transport via proton symport
   H+ [extracellular space] + L-Isoleucine [extracellular space] ⇌ H+ [cytosol] + L-Isoleucine [cytosol]
   Genes: YP_003611667.1

55. Inosine transport in via proton symport
   H+ [extracellular space] + Inosine [extracellular space] → H+ [cytosol] + Inosine [cytosol]
   Genes: YP_003614773.1

56. Potassium ABC transporter, EC 3.6.3.12
   ATP [cytosol] + H2O [cytosol] + Potassium [extracellular space] → ADP [cytosol] + H+ [cytosol] + Potassium [cytosol] + Phosphate [cytosol]
   Genes: YP_003613505.1 and YP_003613506.1 and YP_003613507.1

57. Potassium transport via uniport (facilitated diffusion)
   Potassium [extracellular space] → Potassium [cytosol]
   Genes: YP_003612149.1

58. Lactose transport via ABC system (import)
   ATP [cytosol] + H2O [cytosol] + Lactose [extracellular space] → ADP [cytosol] + H+ [cytosol] + Lactose [cytosol] + Phosphate [cytosol]
   Genes: YP_003614652.1 and YP_003614653.1 and YP_003614655.1

59. L-leucine transport via ABC system
   ATP [cytosol] + H2O [cytosol] + L-Leucine [extracellular space] → ADP [cytosol] + H+ [cytosol] + L-Leucine [cytosol] + Phosphate [cytosol]
   Genes: (YP_003615288.1 and YP_003615289.1 and YP_003615290.1 and YP_003615291.1 and YP_003615292.1) or (YP_003615288.1 and YP_003615289.1 and YP_003615290.1 and YP_003615291.1 and YP_003615296.1)

60. L leucine reversible transport via proton symport
   H+ [extracellular space] + L-Leucine [extracellular space] ⇌ H+ [cytosol] + L-Leucine [cytosol]
   Genes: YP_003611667.1

61. L-leucine transport in via sodium symport
   L-Leucine [periplasm] + Sodium [periplasm] ⇌ L-Leucine [cytosol] + Sodium [cytosol]
   Genes: YP_003611548.1 or YP_003611667.1

62. L lysine transport out via proton antiport reversible
   L-Lysine [cytosol] + H+ [extracellular space] → H+ [cytosol] + L-Lysine [extracellular space]
   Genes: YP_003612467.1

63. L malate reversible transport via proton symport
   H+ [extracellular space] + L-Malate [extracellular space] ⇌ H+ [cytosol] + L-Malate [cytosol]
   Genes: YP_003611915.1

64. Namalate symporter
   L-Malate [extracellular space] + Sodium [extracellular space] → L-Malate [cytosol] + Sodium [cytosol]
   Genes: YP_003612386.1

65. Maltose transport via ABC system, EC 3.6.3.19
   ATP [cytosol] + H2O [cytosol] + Maltose [extracellular space] → ADP [cytosol] + H+ [cytosol] + Maltose [cytosol] + Phosphate [cytosol]
   Genes: (YP_003613137.1 and YP_003613138.1 and YP_003613139.1) or (YP_003610804.1 and YP_003610805.1 and YP_003610806.1 and YP_003610808.1 and YP_003610809.1)

66. Maltohexaose transport via ABC system
   ATP [cytosol] + H2O [cytosol] + Maltohexaose [extracellular space] → ADP [cytosol] + H+ [cytosol] + Maltohexaose [cytosol] + Phosphate [cytosol]
   Genes: YP_003610804.1 and YP_003610805.1 and YP_003610806.1 and YP_003610808.1 and YP_003610809.1

67. Maltose transport via PEP:Pyr PTS
   Phosphoenolpyruvate [cytosol] + Maltose [extracellular space] → Maltose 6'-phosphate [cytosol] + Pyruvate [cytosol]
   Genes: YP_003610809.1 and YP_003612775.1 and YP_003614228.1 and YP_003614229.1 and YP_003614230.1

68. Maltotriose transport via ABC system, EC 3.6.3
   ATP [cytosol] + H2O [cytosol] + Maltotriose [extracellular space] → ADP [cytosol] + H+ [cytosol] + Maltotriose [cytosol] + Phosphate [cytosol]
   Genes: YP_003610804.1 and YP_003610805.1 and YP_003610806.1 and YP_003610808.1 and YP_003610809.1

69. D-mannose transport via PEP:Pyr PTS
   Phosphoenolpyruvate [cytosol] + D-Mannose [extracellular space] → D-Mannose 6-phosphate [cytosol] + Pyruvate [cytosol]
   Genes: (YP_003614634.1 and YP_003615063.1 and YP_003615065.1) or (YP_003611994.1 and YP_003611995.1 and YP_003611996.1 and YP_003614228.1 and YP_003614229.1)

70. L-methionine transport via ABC system
   ATP [cytosol] + H2O [cytosol] + L-Methionine [extracellular space] → ADP [cytosol] + H+ [cytosol] + L-Methionine [cytosol] + Phosphate [cytosol]
   Genes: (YP_003611513.1 and YP_003611514.1 and YP_003611515.1) or (YP_003612849.1 and YP_003612850.1 and YP_003612851.1)

71. Magnesium transport in/out via permease (no H+)
   Magnesium [extracellular space] → Magnesium [cytosol]
   Genes: YP_003612333.1 or YP_003613997.1

72. Manganese transport via ABC system, EC 3.6.3.35
   ATP [cytosol] + H2O [cytosol] + Mn2+ [extracellular space] → ADP [cytosol] + H+ [cytosol] + Mn2+ [cytosol] + Phosphate [cytosol]
   Genes: YP_003612513.1

73. Mannitol transport via PEP:Pyr PTS
   Phosphoenolpyruvate [cytosol] + D-Mannitol [extracellular space] → D-Mannitol 1-phosphate [cytosol] + Pyruvate [cytosol]
   Genes: YP_003610687.1 and YP_003614228.1 and YP_003614229.1

74. NADH: quinone oxidoreductas, NQR-type
   4 H+ [cytosol] + Sodium [cytosol] + NADH [cytosol] + Ubiquinone-8 [cytosol] → NAD+ [cytosol] + Ubiquinol-8 [cytosol] + 3 H+ [periplasm] + Sodium [periplasm]
   Genes: YP_003611567.1 and YP_003611568.1 and YP_003611569.1 and YP_003611570.1 and YP_003611571.1 and YP_003611572.1

75. Sodium proton antiporter (H:NA is 2)
   Sodium [cytosol] + 2 H+ [extracellular space] → 2 H+ [cytosol] + Sodium [extracellular space]
   Genes: YP_003611341.1

76. Nickel transport via ABC system, EC 3.6.3.24
   ATP [cytosol] + H2O [cytosol] + Nickel [extracellular space] → ADP [cytosol] + H+ [cytosol] + Nickel [cytosol] + Phosphate [cytosol]
   Genes: YP_003614532.1

77. Octadecanoate transport via proton symport
   H+ [periplasm] + Octadecanoate (n-C18:0) [periplasm] → H+ [cytosol] + Octadecanoate (n-C18:0) [cytosol]
   Genes: YP_003614169.1

78. Octadecenoate transport via proton symport
   H+ [periplasm] + Octadecenoate (n-C18:1) [periplasm] → H+ [cytosol] + Octadecenoate (n-C18:1) [cytosol]
   Genes: YP_003614169.1

79. L phenylalanine reversible transport via proton symport
   H+ [extracellular space] + L-Phenylalanine [extracellular space] ⇌ H+ [cytosol] + L-Phenylalanine [cytosol]
   Genes: YP_003611422.1 or YP_003613654.1

80. Phosphate transport via ABC system, EC 3.6.3.27
   ATP [cytosol] + H2O [cytosol] + Phosphate [extracellular space] → ADP [cytosol] + H+ [cytosol] + 2 Phosphate [cytosol]
   Genes: YP_003615624.1 and YP_003615625.1 and YP_003615626.1 and YP_003615627.1

81. Phosphate transport in/out via three Na+ symporter
   3 Sodium [extracellular space] + Phosphate [extracellular space] → 3 Sodium [cytosol] + Phosphate [cytosol]
   Genes: YP_003610787.1

82. L-proline transport via ABC system
   ATP [cytosol] + H2O [cytosol] + L-Proline [extracellular space] → ADP [cytosol] + H+ [cytosol] + Phosphate [cytosol] + L-Proline [cytosol]
   Genes: YP_003614500.1 and YP_003614501.1 and YP_003614502.1

83. Putrescine transport via ABC system, EC 3.6.3.31
   ATP [cytosol] + H2O [cytosol] + Putrescine [extracellular space] → ADP [cytosol] + H+ [cytosol] + Phosphate [cytosol] + Putrescine [cytosol]
   Genes: (YP_003612353.1 and YP_003612355.1 and YP_003612356.1 and YP_003612357.1) or (YP_003613003.1 and YP_003613004.1 and YP_003613005.1 and YP_003613006.1) or (YP_003613306.1 and YP_003613307.1 and YP_003613308.1 and YP_003613309.1)

84. Agmatine/putrescine antiporter (periplasm)
   Putrescine [cytosol] + Agmatine [periplasm] ⇌ Agmatine [cytosol] + Putrescine [periplasm]
   Genes: YP_003613654.1 or YP_003615198.1

85. Raffinose transport in via proton symport
   H+ [extracellular space] + Raffinose [extracellular space] → H+ [cytosol] + Raffinose [cytosol]

86. D-ribose transport via ABC system, EC 3.6.3.17
   ATP [cytosol] + H2O [cytosol] + D-Ribose [extracellular space] → ADP [cytosol] + H+ [cytosol] + Phosphate [cytosol] + D-Ribose [cytosol]
   Genes: (YP_003611146.1 and YP_003611147.1 and YP_003611148.1 and YP_003611149.1) or (YP_003615601.1 and YP_003615602.1 and YP_003615603.1 and YP_003615604.1)

87. L serine reversible transport via proton symport
   H+ [extracellular space] + L-Serine [extracellular space] ⇌ H+ [cytosol] + L-Serine [cytosol]
   Genes: YP_003614612.1 or YP_003614988.1

88. SKMt2
   H+ [extracellular space] + Shikimate [extracellular space] ⇌ H+ [cytosol] + Shikimate [cytosol]
   Genes: YP_003615399.1

89. Sulfate transport in via proton symport
   H+ [extracellular space] + Sulfate [extracellular space] → H+ [cytosol] + Sulfate [cytosol]
   Genes: YP_003610994.1

90. Spermidine transport via ABC system, EC 3.6.3.31
   ATP [cytosol] + H2O [cytosol] + Spermidine [extracellular space] → ADP [cytosol] + H+ [cytosol] + Phosphate [cytosol] + Spermidine [cytosol]
   Genes: (YP_003612353.1 and YP_003612355.1 and YP_003612356.1 and YP_003612357.1) or (YP_003613003.1 and YP_003613004.1 and YP_003613005.1 and YP_003613006.1)

91. Sulfur diffusion
   Sulfur [extracellular space] ⇌ Sulfur [cytosol]
   Genes: none (spontaneous)

92. Succinate efflux via proton symport
   H+ [cytosol] + Succinate [cytosol] → H+ [extracellular space] + Succinate [extracellular space]
   Genes: YP_003613559.1

93. Sucrose transport via PEP:Pyr PTS
   Phosphoenolpyruvate [cytosol] + Sucrose [extracellular space] → Pyruvate [cytosol] + Sucrose 6-phosphate [cytosol]
   Genes: YP_003614381.1 and YP_003614634.1 and YP_003615065.1

94. Sulfate transport via ABC system, EC 3.6.3.25
   ATP [cytosol] + H2O [cytosol] + Sulfate [extracellular space] → ADP [cytosol] + H+ [cytosol] + Phosphate [cytosol] + Sulfate [cytosol]
   Genes: (YP_003614233.1 and YP_003614234.1 and YP_003614235.1 and YP_003614236.1) or (YP_003614226.1 and YP_003614233.1 and YP_003614234.1 and YP_003614235.1 and YP_003615531.1)

95. Taurine transport via ABC system, EC 3.6.3.36
   ATP [cytosol] + H2O [cytosol] + Taurine [extracellular space] → ADP [cytosol] + H+ [cytosol] + Phosphate [cytosol] + Taurine [cytosol]
   Genes: YP_003611633.1 and YP_003611634.1 and YP_003611635.1

96. Thiamine transport via ABC system
   ATP [cytosol] + H2O [cytosol] + Thiamin [extracellular space] → ADP [cytosol] + H+ [cytosol] + Phosphate [cytosol] + Thiamin [cytosol]
   Genes: YP_003611374.1 and YP_003611375.1 and YP_003611376.1

97. Thymidine transport in via proton symport
   H+ [extracellular space] + Thymidine [extracellular space] → H+ [cytosol] + Thymidine [cytosol]
   Genes: YP_003614215.1 or YP_003614773.1

98. L threonine reversible transport via proton symport
   H+ [extracellular space] + L-Threonine [extracellular space] ⇌ H+ [cytosol] + L-Threonine [cytosol]
   Genes: YP_003614988.1

99. Trehalose transport via PEP:Pyr PTS, EC 2.7.1.69
   Phosphoenolpyruvate [cytosol] + Trehalose [extracellular space] → Pyruvate [cytosol] + Alpha,alpha'-Trehalose 6-phosphate [cytosol]
   Genes: YP_003611171.1 and YP_003614228.1 and YP_003614229.1 and YP_003614230.1

100. L tryptophan reversible transport via proton symport
   H+ [extracellular space] + L-Tryptophan [extracellular space] ⇌ H+ [cytosol] + L-Tryptophan [cytosol]
   Genes: YP_003611422.1 or YP_003615021.1

101. Thiosulfate transport via ABC system, EC 3.6.3.25
   ATP [cytosol] + H2O [cytosol] + Thiosulfate [extracellular space] → ADP [cytosol] + H+ [cytosol] + Phosphate [cytosol] + Thiosulfate [cytosol]
   Genes: (YP_003614233.1 and YP_003614234.1 and YP_003614235.1 and YP_003614236.1) or (YP_003614233.1 and YP_003614234.1 and YP_003614235.1 and YP_003615531.1)

102. Tetradecanoate transport via proton symport
   H+ [periplasm] + Tetradecanoate (n-C14:0) [periplasm] → H+ [cytosol] + Tetradecanoate (n-C14:0) [cytosol]
   Genes: YP_003613864.1 or YP_003614170.1

103. L tyrosine reversible transport via proton symport
   H+ [extracellular space] + L-Tyrosine [extracellular space] ⇌ H+ [cytosol] + L-Tyrosine [cytosol]
   Genes: YP_003611422.1 or YP_003611894.1 or YP_003613654.1

104. Uracil transport in via proton symport
   H+ [extracellular space] + Uracil [extracellular space] → H+ [cytosol] + Uracil [cytosol]
   Genes: YP_003613120.1 or YP_003614270.1

105. L-valine transport via ABC system
   ATP [cytosol] + H2O [cytosol] + L-Valine [extracellular space] → ADP [cytosol] + H+ [cytosol] + Phosphate [cytosol] + L-Valine [cytosol]
   Genes: YP_003615288.1 and YP_003615289.1 and YP_003615290.1 and YP_003615291.1 and YP_003615296.1

106. L valine reversible transport via proton symport
   H+ [extracellular space] + L-Valine [extracellular space] ⇌ H+ [cytosol] + L-Valine [cytosol]
   Genes: YP_003611667.1

107. Xanthine transport in via proton symport
   H+ [extracellular space] + Xanthine [extracellular space] → H+ [cytosol] + Xanthine [cytosol]
   Genes: YP_003610623.1

108. D-xylose transport via ABC system
   ATP [cytosol] + H2O [cytosol] + D-Xylose [extracellular space] → ADP [cytosol] + H+ [cytosol] + Phosphate [cytosol] + D-Xylose [cytosol]
   Genes: YP_003610715.1 and YP_003610716.1 and YP_003610717.1

109. D-xylose transport in via proton symport
   H+ [extracellular space] + D-Xylose [extracellular space] → H+ [cytosol] + D-Xylose [cytosol]
   Genes: YP_003614461.1

110. Zinc transport via ABC system, EC 3.6.3.5
   ATP [cytosol] + H2O [cytosol] + Zinc [extracellular space] → ADP [cytosol] + H+ [cytosol] + Phosphate [cytosol] + Zinc [cytosol]
   Genes: YP_003612513.1

111. Formate transport in via proton symport
   Formate [extracellular space] + H+ [extracellular space] → Formate [cytosol] + H+ [cytosol]
   Genes: YP_003613239.1

112. Formate transport via diffusion
   Formate [cytosol] → Formate [extracellular space]
   Genes: YP_003613239.1

113. Nitrite transport in via proton symport, reversible
   H+ [extracellular space] + Nitrite [extracellular space] ⇌ H+ [cytosol] + Nitrite [cytosol]
   Genes: YP_003612128.1

114. Nitrate transport in via nitrite antiport
   Nitrite [cytosol] + Nitrate [extracellular space] → Nitrate [cytosol] + Nitrite [extracellular space]
   Genes: YP_003612128.1 or YP_003612397.1

Genes: YP_003611583.1, YP_003611661.1, YP_003612343.1, YP_003612866.1, YP_003614002.1, YP_003613521.1, YP_003614228.1, YP_003614229.1, YP_003613027.1, YP_003614230.1, YP_003614215.1, YP_003614773.1, YP_003613654.1, YP_003615198.1, YP_003615288.1, YP_003615289.1, YP_003615290.1, YP_003615291.1, YP_003615296.1, YP_003611903.1, YP_003611904.1, YP_003611905.1, YP_003612883.1, YP_003614656.1, YP_003613533.1, YP_003613534.1, YP_003613535.1, YP_003613536.1, YP_003610846.1, YP_003613636.1, YP_003610567.1, YP_003612929.1, YP_003614645.1, YP_003613921.1, YP_003613922.1, YP_003613923.1, YP_003613924.1, YP_003614781.1, YP_003602524.1, YP_003611964.1, YP_003614305.1, YP_003615360.1, YP_003611116.1, YP_003613103.1, YP_003613864.1, YP_003614170.1, YP_003615250.1, YP_003611552.1, YP_003612278.1, YP_003613239.1, YP_003615063.1, YP_003614634.1, YP_003615065.1, YP_003613953.1, YP_003613956.1, YP_003611915.1, YP_003610556.1, YP_003613940.1, YP_003613941.1, YP_003613942.1, YP_003610529.1, YP_003614740.1, YP_003614753.1, YP_003614478.1, YP_003614971.1, YP_003611994.1, YP_003611995.1, YP_003611996.1, YP_003610541.1, YP_003615255.1, YP_003611785.1, YP_003612775.1, YP_003610882.1, YP_003613405.1, YP_003613406.1, YP_003613407.1, YP_003612380.1, YP_003613145.1, YP_003610624.1, YP_003612923.1, YP_003610555.1, YP_003615129.1, YP_003615130.1, YP_003615131.1, YP_003615132.1, YP_003615284.1, YP_003615285.1, YP_003615286.1, YP_003615287.1, YP_003614015.1, YP_003613867.1, YP_003614168.1, YP_003614138.1, YP_003614139.1, YP_003614140.1, YP_003614141.1, YP_003611054.1, YP_003611422.1, YP_003611265.1, YP_003611667.1, YP_003613505.1, YP_003613506.1, YP_003613507.1, YP_003612149.1, YP_003614652.1, YP_003614653.1, YP_003614655.1, YP_003615292.1, YP_003611548.1, YP_003612467.1, YP_003612386.1, YP_003613137.1, YP_003613138.1, YP_003613139.1, YP_003610804.1, YP_003610805.1, YP_003610806.1, YP_003610808.1, YP_003610809.1, YP_003611513.1, YP_003611514.1, YP_003611515.1, YP_003612849.1, YP_003612850.1, YP_003612851.1, YP_003612333.1, YP_003613997.1, YP_003612513.1, YP_003610687.1, YP_003611567.1, YP_003611568.1, YP_003611569.1, YP_003611570.1, YP_003611571.1, YP_003611572.1, YP_003611341.1, YP_003614532.1, YP_003612128.1, YP_003612397.1, YP_003614169.1, YP_003615624.1, YP_003615625.1, YP_003615626.1, YP_003615627.1, YP_003610787.1, YP_003614500.1, YP_003614501.1, YP_003614502.1, YP_003612353.1, YP_003612355.1, YP_003612356.1, YP_003612357.1, YP_003613003.1, YP_003613004.1, YP_003613005.1, YP_003613006.1, YP_003613306.1, YP_003613307.1, YP_003613308.1, YP_003613309.1, YP_003611146.1, YP_003611147.1, YP_003611148.1, YP_003611149.1, YP_003615601.1, YP_003615602.1, YP_003615603.1, YP_003615604.1, YP_003614612.1, YP_003614988.1, YP_003615399.1, YP_003610994.1, YP_003613559.1, YP_003614381.1, YP_003614233.1, YP_003614234.1, YP_003614235.1, YP_003614236.1, YP_003614226.1, YP_003615531.1, YP_003611633.1, YP_003611634.1, YP_003611635.1, YP_003611374.1, YP_003611375.1, YP_003611376.1, YP_003611171.1, YP_003615021.1, YP_003611894.1, YP_003613120.1, YP_003614270.1, YP_003610623.1, YP_003610715.1, YP_003610716.1, YP_003610717.1, YP_003614461.1

Subsystem: Transport